A KEGG organism pathway
Organism: Geobacillus icigianus (Prokaryotes > Bacteria > Bacilli > Geobacillus)
Projected from a reference pathway through KEGG orthologs, so not all of it need apply to this organism.
Only part of this genome's gene assignments is listed here.

## Reactions
Sulfate => Adenylyl sulfate. ATP + Sulfate <=> Diphosphate + Adenylyl sulfate (R00529, EC 2.7.7.4). Catalysed by sulfate adenylyltransferase: sat (ACPVTF_02860).
Adenylyl sulfate => 3'-Phosphoadenylyl sulfate. ATP + Adenylyl sulfate <=> ADP + 3'-Phosphoadenylyl sulfate (R00509, EC 2.7.1.25). Catalysed by adenylylsulfate kinase: cysC (ACPVTF_02855).
Sulfite => Hydrogen sulfide. Hydrogen sulfide + 3 NADP+ + 3 H2O <=> Sulfite + 3 NADPH + 3 H+ (R00858, EC 1.8.1.2). Catalysed by sulfite reductase (NADPH) hemoprotein beta-component: cysI (ACPVTF_10940).
Hydrogen sulfide => L-Cysteine. O-Acetyl-L-serine + Hydrogen sulfide <=> L-Cysteine + Acetate (R00897, EC 2.5.1.47). Catalysed by cysteine synthase: cysK (ACPVTF_00385), cysK (ACPVTF_10480).

The pathway described above: Sulfur cycle - Geobacillus icigianus
KEGG pathway gic01320
Class: Pathway map

## Modules complete in this genome
Cysteine biosynthesis, serine => cysteine (M00021)
